CA (cumbof/muODE): trehalose degradation IV
Organism: an organism or community that the file does not name
37 reactions.

1. ATP:D-glucose 6-phosphotransferase (rxn00216_c0), EC 2.7.1.1, 2.7.1.2
   D-Glucose + ATP -> H+ + ADP + D-glucose-6-phosphate  (cytosol)

2. ITP:D-glucose 6-phosphotransferase (rxn00518_c0), EC 2.7.1.1, 2.7.1.2
   D-Glucose + ITP -> H+ + D-glucose-6-phosphate + IDP  (cytosol)

3. ATP:D-fructose 6-phosphotransferase (rxn00547_c0), EC 2.7.1.4
   ATP + D-Fructose -> H+ + ADP + D-fructose-6-phosphate  (cytosol)

4. ITP:D-fructose 6-phosphotransferase (rxn00635_c0), EC 2.7.1.1, 2.7.1.2
   ITP + D-Fructose -> H+ + IDP + D-fructose-6-phosphate  (cytosol)

5. dATP:D-glucose 6-phosphotransferase (rxn00841_c0), EC 2.7.1.1, 2.7.1.2
   D-Glucose + dATP -> H+ + D-glucose-6-phosphate + dADP  (cytosol)

6. dATP:D-fructose 6-phosphotransferase (rxn00842_c0), EC 2.7.1.1, 2.7.1.2
   D-Fructose + dATP -> H+ + D-fructose-6-phosphate + dADP  (cytosol)

7. ATP:D-mannose 6-phosphotransferase (rxn00975_c0), EC 2.7.1.1, 2.7.1.2
   ATP + D-Mannose -> H+ + ADP + D-mannose-6-phosphate  (cytosol)

8. ITP:D-mannose 6-phosphotransferase (rxn00976_c0), EC 2.7.1.1, 2.7.1.2
   ITP + D-Mannose -> H+ + IDP + D-mannose-6-phosphate  (cytosol)

9. dATP:D-mannose 6-phosphotransferase (rxn00978_c0), EC 2.7.1.1, 2.7.1.2
   dATP + D-Mannose -> H+ + D-mannose-6-phosphate + dADP  (cytosol)

10. ATP:beta-D-glucose 6-phosphotransferase (rxn01169_c0), EC 2.7.1.1, 2.7.1.2
   beta-D-Glucose + ATP -> H+ + ADP + beta-D-Glucose 6-phosphate  (cytosol)

11. ATP:D-glucosamine 6-phosphotransferase (rxn01439_c0), EC 2.7.1.1, 2.7.1.2
   ATP + GLUM -> H+ + ADP + D-Glucosamine phosphate  (cytosol)

12. ITP:D-glucosamine 6-phosphotransferase (rxn01442_c0), EC 2.7.1.1, 2.7.1.2
   ITP + GLUM -> H+ + IDP + D-Glucosamine phosphate  (cytosol)

13. dATP:D-glucosamine 6-phosphotransferase (rxn01443_c0), EC 2.7.1.1, 2.7.1.2
   dATP + GLUM -> H+ + D-Glucosamine phosphate + dADP  (cytosol)

14. ATP:D-hexose 6-phosphotransferase (rxn02042_c0), EC 2.7.1.1, 2.7.1.2
   ATP + D-Hexose -> ADP + D-Hexose 6-phosphate  (cytosol)

15. ITP:D-hexose 6-phosphotransferase (rxn02043_c0), EC 2.7.1.1, 2.7.1.2
   ITP + D-Hexose -> IDP + D-Hexose 6-phosphate  (cytosol)

16. dATP:D-hexose 6-phosphotransferase (rxn02044_c0), EC 2.7.1.1, 2.7.1.2
   dATP + D-Hexose -> dADP + D-Hexose 6-phosphate  (cytosol)

17. ATP:D-hexose 6-phosphotransferase (rxn02057_c0), EC 2.7.1.1, 2.7.1.2
   ATP + Sorbitol -> H+ + ADP + Sorbitol 6-phosphate  (cytosol)

18. ITP:D-hexose 6-phosphotransferase (rxn02059_c0), EC 2.7.1.1, 2.7.1.2
   ITP + Sorbitol -> H+ + IDP + Sorbitol 6-phosphate  (cytosol)

19. dATP:D-hexose 6-phosphotransferase (rxn02060_c0), EC 2.7.1.1, 2.7.1.2
   dATP + Sorbitol -> H+ + dADP + Sorbitol 6-phosphate  (cytosol)

20. ITP:D-glucose 6-phosphotransferase (rxn15058_c0), EC 2.7.1.1, 2.7.1.2
   ITP + ALPHA-D-GLUCOSE -> H+ + IDP + 6-O-phosphonato-alpha-D-glucopyranose  (cytosol)

21. ITP:D-glucose 6-phosphotransferase (rxn15059_c0), EC 2.7.1.1, 2.7.1.2
   beta-D-Glucose + ITP -> H+ + IDP + beta-D-Glucose 6-phosphate  (cytosol)

22. ATP:D-fructose 6-phosphotransferase (rxn15081_c0), EC 2.7.1.4
   ATP + D-Fructose -> H+ + ADP + 6-O-phosphonato-beta-D-fructofuranose  (cytosol)

23. ITP:D-fructose 6-phosphotransferase (rxn15084_c0), EC 2.7.1.1, 2.7.1.2
   ITP + D-Fructose -> H+ + IDP + 6-O-phosphonato-beta-D-fructofuranose  (cytosol)

24. dATP:D-glucose 6-phosphotransferase (rxn15148_c0), EC 2.7.1.1, 2.7.1.2
   dATP + ALPHA-D-GLUCOSE -> H+ + dADP + 6-O-phosphonato-alpha-D-glucopyranose  (cytosol)

25. dATP:D-glucose 6-phosphotransferase (rxn15149_c0), EC 2.7.1.1, 2.7.1.2
   beta-D-Glucose + dATP -> H+ + dADP + beta-D-Glucose 6-phosphate  (cytosol)

26. dATP:D-fructose 6-phosphotransferase (rxn15150_c0), EC 2.7.1.1, 2.7.1.2
   D-Fructose + dATP -> H+ + dADP + 6-O-phosphonato-beta-D-fructofuranose  (cytosol)

27. ATP:D-mannose 6-phosphotransferase (rxn15173_c0), EC 2.7.1.1, 2.7.1.2
   ATP + ALPHA-D-MANNOSE -> H+ + ADP + D-mannose-6-phosphate  (cytosol)

28. ATP:D-mannose 6-phosphotransferase (rxn15174_c0), EC 2.7.1.1, 2.7.1.2
   ATP + beta-D-Mannose -> H+ + ADP + D-mannose-6-phosphate  (cytosol)

29. ITP:D-mannose 6-phosphotransferase (rxn15175_c0), EC 2.7.1.1, 2.7.1.2
   ITP + ALPHA-D-MANNOSE -> H+ + IDP + D-mannose-6-phosphate  (cytosol)

30. ITP:D-mannose 6-phosphotransferase (rxn15176_c0), EC 2.7.1.1, 2.7.1.2
   ITP + beta-D-Mannose -> H+ + IDP + D-mannose-6-phosphate  (cytosol)

31. dATP:D-mannose 6-phosphotransferase (rxn15180_c0), EC 2.7.1.1, 2.7.1.2
   dATP + ALPHA-D-MANNOSE -> H+ + D-mannose-6-phosphate + dADP  (cytosol)

32. dATP:D-mannose 6-phosphotransferase (rxn15181_c0), EC 2.7.1.1, 2.7.1.2
   dATP + beta-D-Mannose -> H+ + D-mannose-6-phosphate + dADP  (cytosol)

33. ATP:alpha-D-glucose 6-phosphotransferase (rxn15249_c0), EC 2.7.1.1, 2.7.1.2
   ATP + ALPHA-D-GLUCOSE -> H+ + ADP + 6-O-phosphonato-alpha-D-glucopyranose  (cytosol)

34. ATP:D-glucosamine 6-phosphotransferase (rxn15284_c0), EC 2.7.1.1, 2.7.1.2
   ATP + beta-D-Glucosamine -> H+ + ADP + D-Glucosamine phosphate  (cytosol)

35. ITP:D-glucosamine 6-phosphotransferase (rxn15287_c0), EC 2.7.1.1, 2.7.1.2
   ITP + beta-D-Glucosamine -> H+ + IDP + D-Glucosamine phosphate  (cytosol)

36. dATP:D-glucosamine 6-phosphotransferase (rxn15288_c0), EC 2.7.1.1, 2.7.1.2
   dATP + beta-D-Glucosamine -> H+ + D-Glucosamine phosphate + dADP  (cytosol)

37. ATP:D-fructose 6-phosphotransferase (rxn15435_c0), EC 2.7.1.4
   ATP + FRUCTOSE -> H+ + ADP + 6-O-phosphonato-beta-D-fructofuranose  (cytosol)